One subsystem of Quek2008 - Genome-scale metabolic network of Mus musculus (ankueken/network_reduction_by_balanced_complexes), a genome-scale metabolic model of an organism or community that the file does not name: 4 reactions.
The model file names no subsystems; reactions are grouped by the subsystem or pathway that their identifiers have in BiGG, VMH, KEGG or MetaCyc, so a group may be only a fragment of its pathway.

reaction | equation | compartment | EC | gene rule | PMID
Pyrophosphate phosphohydrolase | H2O + Pyrophosphate → | cytosol | - | - | -
Pyrophosphate phosphohydrolase | → H2O + Pyrophosphate | cytosol | - | - | -
Pyrophosphate phosphohydrolase | H2O_mt [cytosol] + Pyrophosphate_mt [mitochondria] → 2 Orthophosphate_mt [mitochondria] | several | - | - | -
Pyrophosphate phosphohydrolase | 2 Orthophosphate_mt [mitochondria] → H2O_mt [cytosol] + Pyrophosphate_mt [mitochondria] | several | - | - | -

Subsystem: (aminomethyl)phosphonate degradation